One subsystem of AGORA2 Bifidobacterium animalis subsp lactis BLC1, a genome-scale metabolic model of Bifidobacterium animalis subsp lactis BLC1, version 2.01: 23 reactions and 27 genes.

- alpha-D-Hexose 1-phosphate <=> alpha-D-Hexose 6-phosphate in the cytosol. alpha-D-Hexose 1-phosphate 1,6-phosphomutase, encoded by WP_004218058.1.
- Ethanol + NAD+ <=> Acetaldehyde + H+ + NADH in the cytosol. alcohol dehydrogenase (ethanol) (EC 1.1.1.1, 1.1.1.71), encoded by (WP_014482678.1 or BLC1_RS01885 or BLC1_RS00620) or (BLC1_RS00620 or BLC1_RS01885 or WP_014482678.1).
- D-Glycerate 2-phosphate <=> H2O + Phosphoenolpyruvate in the cytosol. Enolase (EC 4.2.1.11), encoded by 1075106.4.1007_3.peg.
- ADP + H+ + Phosphoenolpyruvate => ATP + Pyruvate in the cytosol. Pyruvate Kinase (EC 2.7.1.40), encoded by 1075106.4.974_36.peg.
- L-lactate + NAD+ <=> H+ + NADH + Pyruvate in the cytosol. L-Lactate Dehydrogenase (EC 1.1.1.27), encoded by (WP_004218626.1 or BLC1_RS06025 or BLC1_RS01600) or (BLC1_RS06025 or WP_004218626.1 or BLC1_RS01600).
- ATP + D-Fructose 1-phosphate => ADP + D-Fructose 1,6-bisphosphate + H+ in the cytosol. fructose-1-phosphate kinase (EC 2.7.1.56), encoded by WP_004218283.1 or BLC1_RS06695.
- D-Fructose 1,6-bisphosphate <=> Dihydroxyacetone phosphate + Glyceraldehyde 3-phosphate in the cytosol. Fructose-Bisphosphate Aldolase (EC 4.1.2.13), encoded by 1075106.4.124_5.peg.
- Dihydroxyacetone phosphate <=> Glyceraldehyde 3-phosphate in the cytosol. Triose-Phosphate Isomerase (EC 5.3.1.1), encoded by 1075106.4.841_45.peg.
- Glyceraldehyde 3-phosphate + NAD+ + phosphate <=> 3-Phospho-D-glyceroyl phosphate + H+ + NADH in the cytosol. Glyceraldehyde-3-Phosphate Dehydrogenase (EC 1.2.1.12, 1.2.1.59), no gene assigned.
- 3-Phospho-D-glycerate + ATP <=> 3-Phospho-D-glyceroyl phosphate + ADP in the cytosol. Phosphoglycerate Kinase (EC 2.7.2.3), encoded by 1075106.4.842_30.peg.
- beta D-glucose <=> D-glucose in the cytosol. aldose 1-epimerase (glucose), reversible (EC 5.1.3.3), encoded by WP_012619819.1.
- ATP + D-glucose => ADP + D-Glucose 6-phosphate + H+ in the cytosol. Hexokinase (D-Glucose:ATP) (EC 2.7.1.1, 2.7.1.2), no gene assigned.
- D-Glucose 6-phosphate <=> beta-D-glucose 6-phosphate in the cytosol. alpha-D-Glucose 6-phosphate ketol-isomerase (EC 5.3.1.9), encoded by BLC1_RS01460 or WP_004268405.1.
- beta-D-glucose 6-phosphate <=> D-Fructose 6-phosphate in the cytosol. beta-D-Glucose 6-phosphate ketol-isomerase (EC 5.3.1.9), encoded by BLC1_RS01460 or WP_004268405.1.
- ATP + D-Fructose 6-phosphate => ADP + D-Fructose 1,6-bisphosphate + H+ in the cytosol. Phosphofructokinase (EC 2.7.1.11), no gene assigned.
- D-Glucose 6-phosphate <=> D-Fructose 6-phosphate in the cytosol. Glucose-6-Phosphate Isomerase (EC 5.3.1.9), encoded by 1075106.4.296_27.peg.
- beta D-Glucose 1-phosphate <=> beta-D-glucose 6-phosphate in the cytosol. phosphoglucomutase (EC 5.4.2.2), encoded by WP_004218058.1 or WP_004218058.1.
- D-Glucose 1-phosphate <=> D-Glucose 6-phosphate in the cytosol. Phosphoglucomutase (EC 5.4.2.2, 5.4.2.5, 5.4.2.8), encoded by (BLC1_RS04940 or BLC1_RS02115) or WP_004218058.1.
- ATP + D-Glucose 1-phosphate + H+ => ADP alpha-D-glucoside(2-) + Diphosphate in the cytosol. glucose-1-phosphate adenylyltransferase (EC 2.7.7.27), encoded by (WP_004217843.1 or BLC1_RS04520) and unknown gene.
- dihydrolipoamide + NAD+ => H+ + lipoamide + NADH in the cytosol. pyruvate dehydrogenase (dihydrolipoamide dehydrogenase) (EC 1.8.1.4), encoded by WP_004218108.1 or BLC1_RS03465.
- ATP + D-Tagatose 6-phosphate => ADP + H+ + D-Tagatose 1,6-biphosphate in the cytosol. Phosphofructokinase (EC 2.7.1.11), encoded by WP_004218283.1 or BLC1_RS06695.
- D-Glycerate 2-phosphate <=> 3-Phospho-D-glycerate in the cytosol. Phosphoglycerate Mutase (EC 5.4.2.1, 5.4.2.11, 5.4.2.12), encoded by 1075106.4.450_33.peg or 1075106.4.750_33.peg.
- 3-Phospho-D-glycerate + H2O => D-glycerate + phosphate in the cytosol. D-Glycerate-3-phosphate phosphohydrolase, encoded by BLC1_RS03610.

Subsystem: Glycolysis/gluconeogenesis